# Biosynthesis of secondary metabolites - Nocardioides sp. Arc9.136 (part 2 of 2)
KEGG pathway nocr01110
Organism: Nocardioides sp. Arc9.136 (Prokaryotes > Bacteria > Actinomycetota > Nocardioides)
The steps and any description are KEGG's general ones. This genome's genes are matched to them by orthology.
Only part of this genome's gene assignments is listed here.

[Further reactions]
* Acetyl-CoA <=> Malonyl-CoA. ATP + Acetyl-CoA + HCO3- <=> ADP + Orthophosphate + Malonyl-CoA (R00742, EC 6.4.1.2). Catalysed by acetyl-CoA/propionyl-CoA/long-chain acyl-CoA carboxylase, biotin carboxylase, biotin carboxyl carrier protein: OSR43_16695; acetyl-CoA/propionyl-CoA carboxylase carboxyl transferase subunit: OSR43_14165.
* Acetaldehyde <=> Acetate. Acetaldehyde + NAD+ + H2O <=> Acetate + NADH + H+ (R00710, EC 1.2.1.3). Catalysed by aldehyde dehydrogenase (NAD+): OSR43_02455, OSR43_15415, OSR43_17390.
* Acetate <=> Acetyl-CoA. ATP + Acetate + CoA <=> AMP + Diphosphate + Acetyl-CoA (R00235, EC 6.2.1.1). Catalysed by acetyl-CoA synthetase: acs (OSR43_01495), OSR43_02410.
* Propanoyl-CoA + Acetyl-CoA <=> 2-Methylacetoacetyl-CoA. Propanoyl-CoA + Acetyl-CoA <=> CoA + 2-Methylacetoacetyl-CoA (R00927, EC 2.3.1.16). Catalysed by acetyl-CoA acyltransferase: OSR43_09645, OSR43_09695.
* L-Aspartate <=> Oxaloacetate. L-Aspartate + 2-Oxoglutarate <=> Oxaloacetate + L-Glutamate (R00355, EC 2.6.1.1). Catalysed by aspartate aminotransferase: OSR43_03300.
* Pyruvate <=> Phosphoenolpyruvate. ATP + Pyruvate + H2O <=> AMP + Phosphoenolpyruvate + Orthophosphate (R00199, EC 2.7.9.2). Catalysed by pyruvate, water dikinase: ppsA (OSR43_10305).
* Pyruvate <=> Phosphoenolpyruvate. ATP + Pyruvate <=> ADP + Phosphoenolpyruvate (R00200, EC 2.7.1.40). Catalysed by pyruvate kinase: pyk (OSR43_08385).
* Pyruvate <=> Acetyl-CoA. Pyruvate + CoA + NAD+ <=> Acetyl-CoA + CO2 + NADH + H+ (R00209, EC 1.2.1.104). Catalysed by pyruvate dehydrogenase E1 component: aceE (OSR43_14130); dihydrolipoyl dehydrogenase: lpdA; pyruvate dehydrogenase E2 component (dihydrolipoyllysine-residue acetyltransferase): sucB (OSR43_05070), sucB (OSR43_13025).
* Pyruvate <=> Acetyl-CoA. 2 Reduced ferredoxin + Acetyl-CoA + CO2 + 2 H+ <=> 2 Oxidized ferredoxin + Pyruvate + CoA (R01196, EC 1.2.7.11). Catalysed by 2-oxoglutarate/2-oxoacid ferredoxin oxidoreductase subunit beta: OSR43_03155.
* Sinapyl alcohol <=> Syringyl lignin (R03919, EC 1.11.1.21). Catalysed by catalase-peroxidase: katG (OSR43_02390).
* L-Tyrosine <=> 3-(4-Hydroxyphenyl)pyruvate. L-Tyrosine + 2-Oxoglutarate <=> 3-(4-Hydroxyphenyl)pyruvate + L-Glutamate (R00734, EC 2.6.1.1, 2.6.1.9). Catalysed by aspartate aminotransferase: OSR43_03300; histidinol-phosphate aminotransferase: OSR43_08265.
* Coniferyl alcohol <=> Guaiacyl lignin (R02596, EC 1.11.1.21). Catalysed by catalase-peroxidase: katG.
* 4-Coumaryl alcohol <=> p-Hydroxyphenyl lignin (R04007, EC 1.11.1.21). Catalysed by catalase-peroxidase: katG.
* Dimethylallyl diphosphate <=> tRNA containing 6-isopentenyladenosine. Dimethylallyl diphosphate + tRNA adenine <=> Diphosphate + tRNA containing 6-isopentenyladenosine (R01122, EC 2.5.1.75). Catalysed by tRNA dimethylallyltransferase: miaA (OSR43_03805).
* Menaquinone <=> Menaquinol. Menaquinone + H+ + NADH <=> Menaquinol + NAD+ (R02964, EC 1.6.5.2). Catalysed by NAD(P)H dehydrogenase (quinone): wrbA (OSR43_06710).
* Phylloquinol <=> Phylloquinone. Phylloquinone + NADH + H+ <=> Phylloquinol + NAD+ (R03816, EC 1.6.5.2). Catalysed by NAD(P)H dehydrogenase (quinone): wrbA.
* L-Valine <=> 3-Methyl-2-oxobutanoic acid. L-Valine + Pyruvate <=> 3-Methyl-2-oxobutanoic acid + L-Alanine (R01215, EC 2.6.1.66). Catalysed by alanine-synthesizing transaminase: OSR43_21275.
* L-Valine <=> 3-Methyl-2-oxobutanoic acid. L-Valine + H2O + NAD+ <=> 3-Methyl-2-oxobutanoic acid + Ammonia + NADH + H+ (R01434, EC 1.4.1.23). Catalysed by valine dehydrogenase (NAD+): OSR43_19165.
* 2-Oxoglutarate <=> Succinyl-CoA. 2 Reduced ferredoxin + Succinyl-CoA + CO2 + 2 H+ <=> 2 Oxidized ferredoxin + 2-Oxoglutarate + CoA (R01197, EC 1.2.7.11, 1.2.7.3). Catalysed by 2-oxoglutarate/2-oxoacid ferredoxin oxidoreductase subunit beta: OSR43_03155.
* 2-Oxoglutarate <=> Succinyl-CoA. 2-Oxoglutarate + CoA + NAD+ <=> Succinyl-CoA + CO2 + NADH + H+ (R08549, EC 1.2.1.105). Catalysed by dihydrolipoyl dehydrogenase: lpdA; multifunctional 2-oxoglutarate metabolism enzyme: OSR43_15085.
* L-Glutamate <=> 2-Oxoglutarate. 2 L-Glutamate + NADP+ <=> L-Glutamine + 2-Oxoglutarate + NADPH + H+ (R00114, EC 1.4.1.13). Catalysed by glutamate synthase (NADPH) large chain: gltB (OSR43_08375); glutamate synthase (NADPH) small chain: OSR43_08380.
* L-Glutamate <=> L-Glutamyl 5-phosphate. ATP + L-Glutamate <=> ADP + L-Glutamyl 5-phosphate (R00239, EC 2.7.2.11). Catalysed by glutamate 5-kinase: proB (OSR43_06660).
* N-Acetyl-L-glutamate <=> N-Acetyl-L-glutamate 5-phosphate. ATP + N-Acetyl-L-glutamate <=> ADP + N-Acetyl-L-glutamate 5-phosphate (R02649, EC 2.7.2.8). Catalysed by acetylglutamate kinase: argB (OSR43_11825).
* Links L-2,4-Diaminobutanoate and 1,3-Diaminopropane. L-2,4-Diaminobutanoate <=> 1,3-Diaminopropane + CO2 (R07650, EC 4.1.1.86). Catalysed by L-2,4-diaminobutyrate decarboxylase: OSR43_07025.
* Uroporphyrinogen I <=> Coproporphyrinogen I. Uroporphyrinogen I <=> Coproporphyrinogen I + 4 CO2 (R04972, EC 4.1.1.37). Catalysed by uroporphyrinogen decarboxylase: hemE.
* Coproporphyrinogen III <=> Coproporphyrin III. Coproporphyrinogen III + 3 Oxygen <=> Coproporphyrin III + 3 Hydrogen peroxide (R04178, EC 1.3.3.15). Catalysed by protoporphyrinogen/coproporphyrinogen III oxidase: hemG.
* Heme <=> Heme O. Heme + H2O + trans,trans-Farnesyl diphosphate <=> Heme O + Diphosphate (R07411, EC 2.5.1.141). Catalysed by heme o synthase: OSR43_09900.
* 3-Phospho-D-glycerate <=> 3-Phosphonooxypyruvate. 3-Phospho-D-glycerate + NAD+ <=> 3-Phosphonooxypyruvate + NADH + H+ (R01513, EC 1.1.1.95). Catalysed by D-3-phosphoglycerate dehydrogenase / 2-oxoglutarate reductase: serA (OSR43_06875), serA (OSR43_17960).
* L-Serine <=> Pyruvate. L-Serine <=> Pyruvate + Ammonia (R00220, EC 4.3.1.19). Catalysed by threonine dehydratase: ilvA (OSR43_02415), ilvA (OSR43_04785).
* L-Serine <=> O-Phospho-L-serine. O-Phospho-L-serine + H2O <=> L-Serine + Orthophosphate (R00582, EC 3.1.3.3). Catalysed by phosphoserine phosphatase: serB (OSR43_10060).
* O-Phospho-L-serine <=> 3-Phosphonooxypyruvate. O-Phospho-L-serine + 2-Oxoglutarate <=> 3-Phosphonooxypyruvate + L-Glutamate (R04173, EC 2.6.1.52). Catalysed by phosphoserine aminotransferase: serC (OSR43_03495).
* L-Serine <=> L-Cysteine. L-Serine + Hydrogen sulfide <=> L-Cysteine + H2O (R00891, EC 4.2.1.22). Catalysed by cystathionine beta-synthase: OSR43_04685.
* L-Serine <=> L-Cystathionine. L-Serine + L-Homocysteine <=> L-Cystathionine + H2O (R01290, EC 4.2.1.22). Catalysed by cystathionine beta-synthase: OSR43_04685.
* L-Homocysteine <=> L-Methionine. 5-Methyltetrahydrofolate + L-Homocysteine <=> Tetrahydrofolate + L-Methionine (R00946, EC 2.1.1.13). Catalysed by 5-methyltetrahydrofolate--homocysteine methyltransferase: metH (OSR43_10380).
* 2-(2'-Methylthio)ethylmalic acid <=> 3-(2'-Methylthio)ethylmalic acid (R08620, EC 4.2.1.170). Catalysed by 3-isopropylmalate/(R)-2-methylmalate dehydratase large subunit: leuC.
* 2-Oxo-5-methylthiopentanoic acid <=> Homomethionine. 2-Oxo-5-methylthiopentanoic acid + L-Amino acid <=> Homomethionine + 2-Oxo acid (R08622, EC 2.6.1.-). Catalysed by branched-chain amino acid aminotransferase: OSR43_06905, OSR43_12505.
* D-Glycerate <=> 2-Phospho-D-glycerate. D-Glycerate + ATP <=> 2-Phospho-D-glycerate + ADP (R08572, EC 2.7.1.165). Catalysed by glycerate 2-kinase: OSR43_07700.
* 2-Phospho-D-glycerate <=> Phosphoenolpyruvate. 2-Phospho-D-glycerate <=> Phosphoenolpyruvate + H2O (R00658, EC 4.2.1.11). Catalysed by enolase 1/2/3: eno (OSR43_04615).
* 2-Phospho-D-glycerate <=> 3-Phospho-D-glycerate (R01518, EC 5.4.2.11). Catalysed by 2,3-bisphosphoglycerate-dependent phosphoglycerate mutase: OSR43_18425.
* Ammonia <=> Carbamoyl phosphate. ATP + Ammonia + HCO3- <=> ADP + Carbamoyl phosphate + H2O (R00150, EC 2.7.2.2). Catalysed by carbamate kinase: OSR43_01845.
* Ammonia <=> L-Glutamine. L-Glutamine + H2O <=> L-Glutamate + Ammonia (R00256, EC 3.5.1.2, 6.3.5.5). Catalysed by carbamoyl-phosphate synthase large subunit: carB; carbamoyl-phosphate synthase small subunit: carA; phosphoribosylformylglycinamidine synthase subunit PurQ / glutaminase: purQ (OSR43_19265).
* L-Proline <=> (S)-1-Pyrroline-5-carboxylate. L-Proline + NAD+ <=> (S)-1-Pyrroline-5-carboxylate + NADH + H+ (R01248, EC 1.5.1.2). Catalysed by pyrroline-5-carboxylate reductase: proC (OSR43_02825).
* L-Proline <=> (S)-1-Pyrroline-5-carboxylate. L-Proline + NADP+ <=> (S)-1-Pyrroline-5-carboxylate + NADPH + H+ (R01251, EC 1.5.1.2). Catalysed by pyrroline-5-carboxylate reductase: proC.
* ATP + Glycerol <=> ADP + sn-Glycerol 3-phosphate (R00847, EC 2.7.1.30). Catalysed by glycerol kinase: OSR43_07965.
* Links D-Glyceraldehyde and D-Glycerate. D-Glyceraldehyde + NAD+ + H2O <=> D-Glycerate + NADH + H+ (R01752, EC 1.2.1.3). Catalysed by aldehyde dehydrogenase (NAD+): OSR43_02455, OSR43_15415, OSR43_17390.
* Phosphatidate <=> CDP-diacylglycerol. CTP + Phosphatidate <=> Diphosphate + CDP-diacylglycerol (R01799, EC 2.7.7.41). Catalysed by phosphatidate cytidylyltransferase: OSR43_07395.
* Phosphatidate <=> 1-Acyl-sn-glycerol 3-phosphate. Phosphatidate + CoA <=> 1-Acyl-sn-glycerol 3-phosphate + Acyl-CoA (R02241, EC 2.3.1.51). Catalysed by 1-acyl-sn-glycerol-3-phosphate acyltransferase: OSR43_07925, OSR43_11640, OSR43_15855.
* 1,2-Diacyl-sn-glycerol <=> Phosphatidate. ATP + 1,2-Diacyl-sn-glycerol <=> ADP + Phosphatidate (R02240, EC 2.7.1.107). Catalysed by diacylglycerol kinase (ATP): OSR43_10500.
* ADP <=> ATP. ATP + NDP <=> ADP + Nucleoside triphosphate (R00331, EC 2.7.4.6). Catalysed by nucleoside-diphosphate kinase: ndk (OSR43_06570).
* L-Ornithine <=> L-Glutamate 5-semialdehyde. L-Ornithine + 2-Oxoglutarate <=> L-Glutamate 5-semialdehyde + L-Glutamate (R00667, EC 2.6.1.13). Catalysed by ornithine--oxo-acid transaminase: rocD (OSR43_04295).
* N-Acetyl-L-glutamate 5-semialdehyde <=> N-Acetyl-L-glutamate 5-phosphate. N-Acetyl-L-glutamate 5-semialdehyde + Orthophosphate + NADP+ <=> N-Acetyl-L-glutamate 5-phosphate + NADPH + H+ (R03443, EC 1.2.1.38). Catalysed by N-acetyl-gamma-glutamyl-phosphate reductase: argC (OSR43_11835).
* sn-Glycerol 3-phosphate <=> Glycerone phosphate. sn-Glycerol 3-phosphate + NAD+ <=> Glycerone phosphate + NADH + H+ (R00842, EC 1.1.1.94). Catalysed by glycerol-3-phosphate dehydrogenase (NAD(P)+): OSR43_07135.
* sn-Glycerol 3-phosphate <=> Glycerone phosphate. sn-Glycerol 3-phosphate + NADP+ <=> Glycerone phosphate + NADPH + H+ (R00844, EC 1.1.1.94). Catalysed by glycerol-3-phosphate dehydrogenase (NAD(P)+): OSR43_07135.
* sn-Glycerol 3-phosphate <=> Glycerone phosphate. sn-Glycerol 3-phosphate + FAD <=> Glycerone phosphate + FADH2 (R00848, EC 1.1.5.3). Catalysed by glycerol-3-phosphate dehydrogenase: OSR43_17405, OSR43_20645.
* D-Ribulose 5-phosphate <=> D-Xylulose 5-phosphate (R01529, EC 5.1.3.1). Catalysed by ribulose-phosphate 3-epimerase: rpe (OSR43_12110).
* D-Fructose 1,6-bisphosphate <=> Glycerone phosphate + D-Glyceraldehyde 3-phosphate (R01068, EC 4.1.2.13). Catalysed by fructose-bisphosphate aldolase, class II: fbaA (OSR43_19410).
* D-Glyceraldehyde 3-phosphate <=> Glycerone phosphate (R01015, EC 5.3.1.1). Catalysed by triosephosphate isomerase (TIM): tpiA (OSR43_09865).
* D-Glyceraldehyde 3-phosphate <=> 3-Phospho-D-glyceroyl phosphate. D-Glyceraldehyde 3-phosphate + Orthophosphate + NAD+ <=> 3-Phospho-D-glyceroyl phosphate + NADH + H+ (R01061, EC 1.2.1.12). Catalysed by glyceraldehyde 3-phosphate dehydrogenase (phosphorylating): gap (OSR43_09855).
* D-Glyceraldehyde 3-phosphate + D-Fructose 6-phosphate <=> D-Erythrose 4-phosphate + D-Xylulose 5-phosphate. D-Fructose 6-phosphate + D-Glyceraldehyde 3-phosphate <=> D-Erythrose 4-phosphate + D-Xylulose 5-phosphate (R01067, EC 2.2.1.1). Catalysed by transketolase: tkt (OSR43_09895).
* D-Glyceraldehyde 3-phosphate + Sedoheptulose 7-phosphate <=> D-Xylulose 5-phosphate + D-Ribose 5-phosphate. Sedoheptulose 7-phosphate + D-Glyceraldehyde 3-phosphate <=> D-Ribose 5-phosphate + D-Xylulose 5-phosphate (R01641, EC 2.2.1.1). Catalysed by transketolase: tkt.
* D-Ribose 5-phosphate <=> D-Ribulose 5-phosphate (R01056, EC 5.3.1.6). Catalysed by ribose 5-phosphate isomerase B: OSR43_06470.
* D-Glyceraldehyde 3-phosphate + Sedoheptulose 7-phosphate <=> D-Erythrose 4-phosphate + D-Fructose 6-phosphate. Sedoheptulose 7-phosphate + D-Glyceraldehyde 3-phosphate <=> D-Erythrose 4-phosphate + D-Fructose 6-phosphate (R08575, EC 2.2.1.2). Catalysed by transaldolase: tal (OSR43_09890).
* D-Fructose 6-phosphate <=> D-Fructose 1,6-bisphosphate. D-Fructose 1,6-bisphosphate + H2O <=> D-Fructose 6-phosphate + Orthophosphate (R00762, EC 3.1.3.11). Catalysed by fructose-1,6-bisphosphatase II: glpX (OSR43_04935).
* 2-Oxoadipate <=> Glutaryl-CoA. 2-Oxoadipate + CoA + NAD+ <=> Glutaryl-CoA + CO2 + NADH + H+ (R01933, EC 1.2.1.-). Catalysed by dihydrolipoyl dehydrogenase: lpdA.
* Glutaryl-CoA <=> Crotonoyl-CoA. Glutaryl-CoA + Electron-transferring flavoprotein <=> Crotonoyl-CoA + Reduced electron-transferring flavoprotein + CO2 (R02488, EC 1.3.8.6). Catalysed by glutaryl-CoA dehydrogenase: OSR43_00725.
* Cephalosporin C <=> (7R)-7-(5-Carboxy-5-oxopentanoyl)aminocephalosporinate. Cephalosporin C + H2O + Oxygen <=> (7R)-7-(5-Carboxy-5-oxopentanoyl)aminocephalosporinate + Ammonia + Hydrogen peroxide (R07400, EC 1.4.3.3). Catalysed by D-amino-acid oxidase: OSR43_14895.
* Indole <=> L-Tryptophan. L-Serine + Indole <=> L-Tryptophan + H2O (R00674, EC 4.2.1.20). Catalysed by tryptophan synthase alpha chain: trpA; tryptophan synthase beta chain: trpB.
* Propanoyl-CoA <=> (S)-Methylmalonyl-CoA. ATP + Propanoyl-CoA + HCO3- <=> ADP + Orthophosphate + (S)-Methylmalonyl-CoA (R01859, EC 6.4.1.3). Catalysed by acetyl-CoA/propionyl-CoA/long-chain acyl-CoA carboxylase, biotin carboxylase, biotin carboxyl carrier protein: OSR43_16695; acetyl-CoA/propionyl-CoA carboxylase carboxyl transferase subunit: OSR43_14165; propionyl-CoA/long-chain acyl-CoA carboxylase carboxyl transferase subunit: OSR43_16640; acyl-CoA carboxylase epsilon subunit: OSR43_16645.
* (S)-Malate <=> Oxaloacetate. (S)-Malate + Quinone <=> Oxaloacetate + Hydroquinone (R00361, EC 1.1.5.4). Catalysed by malate dehydrogenase (quinone): mqo (OSR43_02230).
* D-Glucose 1-phosphate <=> alpha-D-Glucose 6-phosphate (R00959, EC 5.4.2.2). Catalysed by phosphoglucomutase: pgm (OSR43_19915).
* alpha-D-Glucose 6-phosphate <=> beta-D-Glucose 6-phosphate (R02739, EC 5.3.1.9). Catalysed by glucose-6-phosphate isomerase: pgi (OSR43_09885).
* beta-D-Glucose 6-phosphate <=> D-Glucono-1,5-lactone 6-phosphate. beta-D-Glucose 6-phosphate + NADP+ <=> D-Glucono-1,5-lactone 6-phosphate + NADPH + H+ (R02736, EC 1.1.1.363, 1.1.1.49). Catalysed by glucose-6-phosphate 1-dehydrogenase: zwf (OSR43_00250), zwf (OSR43_11700), zwf (OSR43_20295).
* D-Glucono-1,5-lactone 6-phosphate <=> 6-Phospho-D-gluconate. D-Glucono-1,5-lactone 6-phosphate + H2O <=> 6-Phospho-D-gluconate (R02035, EC 3.1.1.31). Catalysed by 6-phosphogluconolactonase: pgl (OSR43_09880).
* 6-Phospho-D-gluconate <=> D-Ribulose 5-phosphate. 6-Phospho-D-gluconate + NADP+ <=> D-Ribulose 5-phosphate + CO2 + NADPH + H+ (R01528, EC 1.1.1.44). Catalysed by 6-phosphogluconate dehydrogenase: gnd (OSR43_00025).
* 6-Phospho-D-gluconate <=> D-Ribulose 5-phosphate. 6-Phospho-D-gluconate + NAD+ <=> D-Ribulose 5-phosphate + CO2 + NADH + H+ (R10221, EC 1.1.1.343). Catalysed by 6-phosphogluconate dehydrogenase: gnd.
* beta-D-Glucose 6-phosphate <=> D-Glucono-1,5-lactone 6-phosphate. beta-D-Glucose 6-phosphate + NAD+ <=> D-Glucono-1,5-lactone 6-phosphate + NADH + H+ (R10907, EC 1.1.1.363). Catalysed by glucose-6-phosphate 1-dehydrogenase: zwf.
* alpha-D-Glucose 6-phosphate <=> beta-D-Fructose 6-phosphate (R02740, EC 5.3.1.9). Catalysed by glucose-6-phosphate isomerase: pgi.
* alpha-D-Glucose 6-phosphate <=> D-Fructose 6-phosphate (R13199, EC 5.3.1.9). Catalysed by glucose-6-phosphate isomerase: pgi.
* D-Glucose 1-phosphate <=> D-Glucose 6-phosphate (R08639, EC 5.4.2.2). Catalysed by phosphoglucomutase: pgm.
* D-Glucose 6-phosphate <=> D-Glucose. ATP + D-Glucose <=> ADP + D-Glucose 6-phosphate (R00299, EC 2.7.1.2). Catalysed by glucokinase: OSR43_07910.
* D-Glucose 6-phosphate <=> D-Fructose 6-phosphate (R00771, EC 5.3.1.9). Catalysed by glucose-6-phosphate isomerase: pgi.
* Starch <=> D-Glucose 1-phosphate. Starch + Orthophosphate <=> Amylose + D-Glucose 1-phosphate (R02111, EC 2.4.1.1). Catalysed by glycogen phosphorylase: glgP (OSR43_14740); 4-alpha-glucanotransferase: malQ (OSR43_19710).
* Starch <=> Maltose + Dextrin. Starch <=> Dextrin + Maltose (R02112, EC 3.2.1.1). Catalysed by maltose alpha-D-glucosyltransferase / alpha-amylase: treS (OSR43_14750).
* Maltodextrin <=> Maltose. Maltodextrin + H2O <=> Maltose (R11262, EC 3.2.1.1). Catalysed by maltose alpha-D-glucosyltransferase / alpha-amylase: treS.
* Succinate <=> Succinyl-CoA. ATP + Succinate + CoA <=> ADP + Orthophosphate + Succinyl-CoA (R00405, EC 6.2.1.5). Catalysed by succinyl-CoA synthetase alpha subunit: sucD (OSR43_17180); succinyl-CoA synthetase beta subunit: sucC (OSR43_17185).
* L-Threonine <=> Glycine. L-Threonine <=> Glycine + Acetaldehyde (R00751, EC 4.1.2.48). Catalysed by threonine aldolase: OSR43_08000.
* L-Threonine <=> 2-Oxobutanoate. L-Threonine <=> 2-Oxobutanoate + Ammonia (R00996, EC 4.3.1.19). Catalysed by threonine dehydratase: ilvA.
* Penicillin <=> 6-Aminopenicillanate. Penicillin + H2O <=> Carboxylate + 6-Aminopenicillanate (R02170, EC 3.5.1.11). Catalysed by penicillin G amidase: OSR43_03620.
* Aminofructose 6-phosphate <=> Iminoerythrose 4-phosphate. Aminofructose 6-phosphate + D-Ribose 5-phosphate <=> Iminoerythrose 4-phosphate + Sedoheptulose 7-phosphate (R06590, EC 2.2.1.1). Catalysed by transketolase: tkt.
* IMP <=> 1-(5'-Phosphoribosyl)-5-formamido-4-imidazolecarboxamide. IMP + H2O <=> 1-(5'-Phosphoribosyl)-5-formamido-4-imidazolecarboxamide (R01127, EC 3.5.4.10). Catalysed by phosphoribosylaminoimidazolecarboxamide formyltransferase / IMP cyclohydrolase: purH (OSR43_17150).
* Xanthosine 5'-phosphate <=> Xanthine. Xanthosine 5'-phosphate + Diphosphate <=> Xanthine + 5-Phospho-alpha-D-ribose 1-diphosphate (R02142, EC 2.4.2.8). Catalysed by hypoxanthine phosphoribosyltransferase: hpt (OSR43_02630).
* Sulfate <=> Adenylyl sulfate. ATP + Sulfate <=> Diphosphate + Adenylyl sulfate (R00529, EC 2.7.7.4). Catalysed by sulfate adenylyltransferase subunit 1: OSR43_18705; sulfate adenylyltransferase subunit 2: cysD (OSR43_18700).
* Ethanol <=> Acetaldehyde. Ethanol + NADP+ <=> Acetaldehyde + NADPH + H+ (R00746, EC 1.1.1.2). Catalysed by alcohol dehydrogenase (NADP+): OSR43_16985.
* 5-Phosphoribosylamine <=> 5-Phospho-alpha-D-ribose 1-diphosphate. 5-Phosphoribosylamine + Diphosphate + L-Glutamate <=> L-Glutamine + 5-Phospho-alpha-D-ribose 1-diphosphate + H2O (R01072, EC 2.4.2.14). Catalysed by amidophosphoribosyltransferase: purF (OSR43_19180).
* L-Leucine <=> 4-Methyl-2-oxopentanoate. L-Leucine + 2-Oxoglutarate <=> 4-Methyl-2-oxopentanoate + L-Glutamate (R01090, EC 2.6.1.42). Catalysed by branched-chain amino acid aminotransferase: OSR43_06905, OSR43_12505.
* Butanoyl-CoA <=> Crotonoyl-CoA. Butanoyl-CoA + FAD <=> FADH2 + Crotonoyl-CoA (R01175, EC 1.3.3.6, 1.3.8.7). Catalysed by acyl-CoA oxidase: OSR43_02605; acyl-CoA dehydrogenase: OSR43_05150, OSR43_10245, OSR43_20460, OSR43_20520, OSR43_20855.
* alpha-D-Glucose <=> beta-D-Glucose (R01602, EC 5.1.3.3). Catalysed by aldose 1-epimerase: OSR43_11890.
* beta-D-Glucose <=> beta-D-Glucose 6-phosphate. ATP + beta-D-Glucose <=> ADP + beta-D-Glucose 6-phosphate (R01600, EC 2.7.1.2). Catalysed by glucokinase: OSR43_07910.
* Apo-[acyl-carrier protein] <=> Acyl-carrier protein. CoA + Apo-[acyl-carrier protein] <=> Adenosine 3',5'-bisphosphate + Acyl-carrier protein (R01625, EC 2.7.8.7). Catalysed by holo-[acyl-carrier protein] synthase: OSR43_17535.
* alpha-D-Glucose <=> alpha-D-Glucose 6-phosphate. ATP + alpha-D-Glucose <=> ADP + alpha-D-Glucose 6-phosphate (R01786, EC 2.7.1.2). Catalysed by glucokinase: OSR43_07910.
* (S)-3-Hydroxybutanoyl-CoA <=> Acetoacetyl-CoA. (S)-3-Hydroxybutanoyl-CoA + NAD+ <=> Acetoacetyl-CoA + NADH + H+ (R01975, EC 1.1.1.35). Catalysed by 3-hydroxyacyl-CoA dehydrogenase / enoyl-CoA hydratase / 3-hydroxybutyryl-CoA epimerase: OSR43_20540.
* (S)-3-Hydroxybutanoyl-CoA <=> Crotonoyl-CoA. (S)-3-Hydroxybutanoyl-CoA <=> Crotonoyl-CoA + H2O (R03026, EC 4.2.1.17). Catalysed by enoyl-CoA hydratase: OSR43_13480, OSR43_15760; 3-hydroxyacyl-CoA dehydrogenase / enoyl-CoA hydratase / 3-hydroxybutyryl-CoA epimerase: OSR43_20540.
* (S)-2-Methylbutanoyl-CoA <=> 2-Methylbut-2-enoyl-CoA. (S)-2-Methylbutanoyl-CoA + Acceptor <=> 2-Methylbut-2-enoyl-CoA + Reduced acceptor (R03172, EC 1.3.8.5, 1.3.8.7). Catalysed by acyl-CoA dehydrogenase: OSR43_05150, OSR43_10245, OSR43_20460, OSR43_20520, OSR43_20855; short-chain 2-methylacyl-CoA dehydrogenase: OSR43_16690.
* Links (S)-2-Methylbutanoyl-CoA and CoA. (S)-2-Methylbutanoyl-CoA + Enzyme N6-(dihydrolipoyl)lysine <=> CoA + [Dihydrolipoyllysine-residue (2-methylpropanoyl)transferase] S-(2-methylbutanoyl)dihydrolipoyllysine (R03174, EC 2.3.1.168). Catalysed by 2-oxoisovalerate dehydrogenase E2 component (dihydrolipoyl transacylase): OSR43_20165.
* 5-Phosphoribosylamine <=> 5'-Phosphoribosylglycinamide. ATP + 5-Phosphoribosylamine + Glycine <=> ADP + Orthophosphate + 5'-Phosphoribosylglycinamide (R04144, EC 6.3.4.13). Catalysed by phosphoribosylamine---glycine ligase: purD (OSR43_19365).
* 5'-Phosphoribosylglycinamide <=> 5'-Phosphoribosyl-N-formylglycinamide. 10-Formyltetrahydrofolate + 5'-Phosphoribosylglycinamide <=> Tetrahydrofolate + 5'-Phosphoribosyl-N-formylglycinamide (R04325, EC 2.1.2.2). Catalysed by phosphoribosylglycinamide formyltransferase 1: purN (OSR43_17155).
* 5'-Phosphoribosyl-N-formylglycinamide <=> 2-(Formamido)-N1-(5'-phosphoribosyl)acetamidine. ATP + 5'-Phosphoribosyl-N-formylglycinamide + L-Glutamine + H2O <=> ADP + Orthophosphate + 2-(Formamido)-N1-(5'-phosphoribosyl)acetamidine + L-Glutamate (R04463, EC 6.3.5.3). Catalysed by phosphoribosylformylglycinamidine synthase subunit PurS: purS (OSR43_19270); phosphoribosylformylglycinamidine synthase subunit PurQ / glutaminase: purQ; phosphoribosylformylglycinamidine synthase subunit PurL: purL (OSR43_19240).
* 2-(Formamido)-N1-(5'-phosphoribosyl)acetamidine <=> Aminoimidazole ribotide. ATP + 2-(Formamido)-N1-(5'-phosphoribosyl)acetamidine <=> ADP + Orthophosphate + Aminoimidazole ribotide (R04208, EC 6.3.3.1). Catalysed by phosphoribosylformylglycinamidine cyclo-ligase: purM (OSR43_19175).
* 5-Carboxyamino-1-(5-phospho-D-ribosyl)imidazole <=> 1-(5-Phospho-D-ribosyl)-5-amino-4-imidazolecarboxylate (R07405, EC 5.4.99.18). Catalysed by 5-(carboxyamino)imidazole ribonucleotide mutase: purE (OSR43_16610).
* 1-(5'-Phosphoribosyl)-5-amino-4-(N-succinocarboxamide)-imidazole <=> 1-(5'-Phosphoribosyl)-5-amino-4-imidazolecarboxamide. 1-(5'-Phosphoribosyl)-5-amino-4-(N-succinocarboxamide)-imidazole <=> Fumarate + 1-(5'-Phosphoribosyl)-5-amino-4-imidazolecarboxamide (R04559, EC 4.3.2.2). Catalysed by adenylosuccinate lyase: purB (OSR43_19360).
* 1-(5'-Phosphoribosyl)-5-amino-4-imidazolecarboxamide <=> 1-(5'-Phosphoribosyl)-5-formamido-4-imidazolecarboxamide. 10-Formyltetrahydrofolate + 1-(5'-Phosphoribosyl)-5-amino-4-imidazolecarboxamide <=> Tetrahydrofolate + 1-(5'-Phosphoribosyl)-5-formamido-4-imidazolecarboxamide (R04560, EC 2.1.2.3). Catalysed by phosphoribosylaminoimidazolecarboxamide formyltransferase / IMP cyclohydrolase: purH.
* (2S,3S)-3-Hydroxy-2-methylbutanoyl-CoA <=> 2-Methylacetoacetyl-CoA. (2S,3S)-3-Hydroxy-2-methylbutanoyl-CoA + NAD+ <=> 2-Methylacetoacetyl-CoA + NADH + H+ (R04203, EC 1.1.1.35). Catalysed by 3-hydroxyacyl-CoA dehydrogenase / enoyl-CoA hydratase / 3-hydroxybutyryl-CoA epimerase: OSR43_20540.
* (2S,3S)-3-Hydroxy-2-methylbutanoyl-CoA <=> 2-Methylbut-2-enoyl-CoA. (2S,3S)-3-Hydroxy-2-methylbutanoyl-CoA <=> 2-Methylbut-2-enoyl-CoA + H2O (R04204, EC 4.2.1.17). Catalysed by enoyl-CoA hydratase: OSR43_13480, OSR43_15760; 3-hydroxyacyl-CoA dehydrogenase / enoyl-CoA hydratase / 3-hydroxybutyryl-CoA epimerase: OSR43_20540.
* Butanoyl-CoA <=> Crotonoyl-CoA. Butanoyl-CoA + NADP+ <=> Crotonoyl-CoA + NADPH + H+ (R09738, EC 1.3.1.86). Catalysed by crotonyl-CoA reductase: ccrA (OSR43_14825).
* Very-long-chain acyl-CoA <=> Very-long-chain alpha-carboxyacyl-CoA. ATP + Very-long-chain acyl-CoA + HCO3- <=> ADP + Orthophosphate + Very-long-chain alpha-carboxyacyl-CoA (R13256, EC 6.4.1.-). Catalysed by acetyl-CoA/propionyl-CoA/long-chain acyl-CoA carboxylase, biotin carboxylase, biotin carboxyl carrier protein: OSR43_16695; propionyl-CoA/long-chain acyl-CoA carboxylase carboxyl transferase subunit: OSR43_16640; acyl-CoA carboxylase epsilon subunit: OSR43_16645.
* Links Very-long-chain acyl-[acyl-carrier protein] and Very-long-chain trans-2-enoyl-[acyl-carrier protein]. Very-long-chain acyl-[acyl-carrier protein] + NAD+ <=> Very-long-chain trans-2-enoyl-[acyl-carrier protein] + NADH + H+ (R13265, EC 1.3.1.118). Catalysed by meromycolic acid enoyl-[acyl-carrier protein] reductase: fabI.
* UDP-glucose <=> D-Glucose 1-phosphate. UTP + D-Glucose 1-phosphate <=> Diphosphate + UDP-glucose (R00289, EC 2.7.7.9). Catalysed by UTP--glucose-1-phosphate uridylyltransferase: OSR43_03630.
* alpha,alpha'-Trehalose 6-phosphate <=> alpha,alpha-Trehalose. alpha,alpha'-Trehalose 6-phosphate + H2O <=> alpha,alpha-Trehalose + Orthophosphate (R02778, EC 3.1.3.12). Catalysed by trehalose 6-phosphate phosphatase: otsB (OSR43_18175).
* (S)-3-Methyl-2-oxopentanoic acid + Enzyme N6-(lipoyl)lysine <=> [Dihydrolipoyllysine-residue (2-methylpropanoyl)transferase] S-(2-methylbutanoyl)dihydrolipoyllysine + CO2 (R04225, EC 1.2.4.4). Catalysed by 2-oxoisovalerate dehydrogenase E1 component subunit alpha: pdhA (OSR43_20175); 2-oxoisovalerate dehydrogenase E1 component subunit beta: OSR43_20170.
* Enzyme N6-(dihydrolipoyl)lysine + NAD+ <=> Enzyme N6-(lipoyl)lysine + NADH + H+ (R07618, EC 1.8.1.4). Catalysed by dihydrolipoyl dehydrogenase: lpdA.
* Long-chain acyl-[acyl-carrier protein] + NAD+ <=> Long-chain trans-2-enoyl-[acyl-carrier protein] + NADH + H+ (R13261, EC 1.3.1.118). Catalysed by meromycolic acid enoyl-[acyl-carrier protein] reductase: fabI.

[Modules complete in this genome]
* Valine/isoleucine biosynthesis, pyruvate => valine / 2-oxobutanoate => isoleucine (M00019)
* C10-C20 isoprenoid biosynthesis, bacteria (M00364)
* C10-C20 isoprenoid biosynthesis, archaea (M00365)
* Histidine biosynthesis, PRPP => histidine (M00026)
* Threonine biosynthesis, aspartate => homoserine => threonine (M00018)
* C5 isoprenoid biosynthesis, non-mevalonate pathway (M00096)
* Leucine biosynthesis, 2-oxoisovalerate => 2-oxoisocaproate (M00432)
* Ornithine-ammonia cycle (M00978)
